KBase model GCF_000016745.1: Vitamin B6 metabolism
Organism: Geotalea uraniireducens Rf4
8 reactions and 7 genes.
The model file names no subsystems; reactions are grouped by the subsystem or pathway that their identifiers have in BiGG, VMH, KEGG or MetaCyc, so a group may be only a fragment of its pathway.

reaction | equation | compartment | EC | gene rule | PMID
rxn04070_c0: pyridoxine 5'-phosphate synthase | 1-deoxy-D-xylulose5-phosphate + 3-Amino-2-oxopropyl phosphate → 2 H2O + Phosphate + H+ + Pyridoxine phosphate | cytosol | 2.6.99.2 | GURA_RS13875 | -
rxn00209_c0: Pyridoxine 5-phosphate:oxygen oxidoreductase (deaminating) | O2 + Pyridoxine phosphate → Pyridoxal phosphate + H2O2 | cytosol | 1.4.3.5 | GURA_RS01395 | -
rxn01331_c0: D-erythrose 4-phosphate:NAD+ oxidoreductase | H2O + NAD + D-Erythrose4-phosphate → NADH + 2 H+ + 4-Phosphoerythronate | cytosol | 1.2.1.72 | GURA_RS13530 and GURA_RS10455 | -
rxn00208_c0: Pyridoxamine-5'-phosphate:oxygen oxidoreductase (deaminating) | H2O + O2 + Pyridoxamine phosphate → NH3 + Pyridoxal phosphate + H2O2 | cytosol | 1.4.3.5 | GURA_RS01395 | -
rxn03951_c0: NAD-dependent threonine 4-phosphate dehydrogenase | NAD + 4-(Phosphonooxy)-threonine ⇌ NADH + H+ + 2-Amino-3-oxo-4-phosphonooxybutyrate | cytosol | 1.1.1.262 | GURA_RS21700 | -
rxn03446_c0: O-Phospho-4-hydroxy-L-threonine phospho-lyase (adding water) | H2O + 4-(Phosphonooxy)-threonine → Phosphate + 4-Hydroxy-L-threonine | cytosol | 4.2.3.1 | GURA_RS09580 | -
rxn03445_c0: O-Phospho-4-hydroxy-L-threonine:2-oxoglutarate aminotransferase | 2-Oxoglutarate + 4-(Phosphonooxy)-threonine ⇌ L-Glutamate + 2-Oxo-3-hydroxy-4-phosphobutanoate | cytosol | 2.6.1.52 | GURA_RS04390 | -
rxn05144_c0: Pyridoxal 5-phosphate synthase | L-Glutamine + Glyceraldehyde3-phosphate + D-Ribulose5-phosphate → 3 H2O + Phosphate + Pyridoxal phosphate + L-Glutamate + H+ | cytosol | - | - | -